One subsystem of RA8 (SystemsBioinformatics/pub-data), a genome-scale metabolic model of Pseudomonas putida KT2440: 9 reactions and 10 genes.

- D-ribulose 5-phosphate → 1-deoxy-L-glycero-tetrulose 4-phosphate + formate + H+ in the system. 3,4 dihydroxy-2-butanone-4-phosphate synthase;3,4-dihydroxy-2-butanone-4-phosphate synthase;3,4-dihydroxy-2-butanone 4-phosphate synthase (EC 4.1.99.12), encoded by PP_0516 or PP_0530 or PP_3813.
- 5-amino-6-(D-ribitylamino)uracil + 1-deoxy-L-glycero-tetrulose 4-phosphate → 6,7-dimethyl-8-(1-D-ribityl)lumazine + H+ + phosphate + 2 H2O in the system. 6,7-dimethyl-8-ribityllumazine synthase (EC 2.5.1.78), encoded by PP_0517.
- 2 6,7-dimethyl-8-(1-D-ribityl)lumazine + H+ → 5-amino-6-(D-ribitylamino)uracil + riboflavin in the system. riboflavine synthetase;riboflavin synthase;riboflaving synthase (EC 2.5.1.9), encoded by PP_0515 or PP_2916.
- ATP + riboflavin → ADP + FMN + H+ in the system. riboflavin kinase (EC 2.7.1.26), encoded by PP_0602.
- ATP + FMN + H+ → FAD + diphosphate in the system. FAD synthetase;FMN adenylyltransferase (EC 2.7.7.2), encoded by PP_0602.
- GTP + 3 H2O → 2,5-diamino-6-(5-phospho-D-ribosylamino)pyrimidin-4(3H)-one + formate + diphosphate + 2 H+ in the system. GTP cyclohydrolase II (EC 3.5.4.25), encoded by PP_0516 or PP_0522 or PP_3813.
- 2,5-diamino-6-(5-phospho-D-ribosylamino)pyrimidin-4(3H)-one + H+ + H2O → ammonium + 5-amino-6-(5-phospho-D-ribosylamino)uracil in the system. diaminohydroxyphosphoribosylaminopyrimidine deaminase (EC 3.5.4.26), encoded by PP_0514.
- 5-amino-6-(5-phospho-D-ribosylamino)uracil + NADPH + H+ → 5-amino-6-(5-phospho-D-ribitylamino)uracil + NADP+ in the system. 5-amino-6-(5-phosphoribosylamino)uracil reductase (EC 1.1.1.193), encoded by PP_0514.
- 5-amino-6-(5-phospho-D-ribitylamino)uracil + H2O → 5-amino-6-(D-ribitylamino)uracil + phosphate in the system. 5-amino-6-(5-phospho-D-ribitylamino)uracil phosphatase (EC 3.1.3.104), encoded by PP_5231.

Subsystem: flavin biosynthesis I (bacteria and plants)